2702.181 (emmamglass/bacterialvaginosis_interactions): Selenocompound metabolism
Organism: Gardnerella vaginalis
4 reactions and 10 genes.
The model file names no subsystems; reactions are grouped by the subsystem or pathway that their identifiers have in BiGG, VMH, KEGG or MetaCyc, so a group may be only a fragment of its pathway.
The model names genes by KEGG entries, such as sfu:Sfum_3874. These are probably homologs, not this organism's own genes.

reaction | equation | compartment | EC | gene rule | PMID
Hydrogen selenide:NADP+ oxidoreductase | 3 NADPH + Selenite + 4 H+ <=> 3 NADP + Selenide + 3 H2O | cytosol | 1.8.1.-, 1.8.1.9 | sfu:Sfum_3874 or gva:HMPREF0424_0054 or tsm:ASU32_13775 or ffa:FFWV33_10370 | -
methaneselenol:NADP+ oxidoreductase | Methylselenic acid + 2 NADPH + 3 H+ <=> Methaneselenol + 2 H2O + 2 NADP | cytosol | 1.8.1.9 | sfu:Sfum_3874 or gva:HMPREF0424_0054 or tsm:ASU32_13775 or ffa:FFWV33_10370 | -
ATP:selenate adenylyltransferase | Selenate + ATP <=> PPi + Adenylylselenate | cytosol | 2.7.7.4 | bsym:CIT39_26695 or azt:TSH58p_03810 or pmob:HG718_01310 or gak:X907_0578 or abq:ABAZ39_06030 | -
5-methyltetrahydropteroyltri-L-glutamate:L-selenohomocysteine Se-methyltransferase | Selenohomocysteine + 5-Methyltetrahydropteroyltri-L-glutamate <=> Tetrahydropteroyltri-L-glutamate + Selenomethionine | cytosol | 2.1.1.13, 2.1.1.14 | gva:HMPREF0424_0934 | -